Methane metabolism in Escherichia coli 2756500
Subsystem of AGORA2 Escherichia coli 2756500, a genome-scale metabolic model of Escherichia coli 2756500, version 2.01. It holds 5 reactions and 7 genes.

- D-arabino-6-Phospho-hex-3-ulose <=> D-Fructose 6-phosphate in the cytosol. 6-phospho-3-hexuloisomerase (EC 5.3.1.27), encoded by EC2756500_RS21910 or WP_001708307.1 or WP_004004860.1.
- alpha,beta-Dihydroxyethyl-ThDP + formaldehyde <=> glycerone + proton + Thiamine diphosphate in the cytosol. alpha,beta-Dihydroxyethyl-TPP:formaldehyde glycolaldehydetransferase, encoded by WP_000006822.1.
- formaldehyde + D-xylulose 5-phosphate(2-) <=> glycerone + Glyceraldehyde 3-phosphate in the cytosol. D-Xylulose-5-phosphate:formaldehyde glycolaldehydetransferase, encoded by WP_000006822.1.
- hydroxymethylglutathione + Nicotinamide adenine dinucleotide <=> S-formylglutathionate(1-) + proton + Nicotinamide adenine dinucleotide - reduced in the cytosol. formaldehyde dehydrogenase (EC 1.1.1, 1.1.1.284), encoded by WP_000842102.1 or EC2756500_RS03220.
- S-(hydroxymethyl)glutathione(1-) + Nicotinamide adenine dinucleotide phosphate <=> S-formylglutathionate(1-) + proton + Nicotinamide adenine dinucleotide phosphate - reduced in the cytosol. S-(hydroxymethyl)glutathione:NADP+ oxidoreductase (EC 1.1.1.284), encoded by WP_000646150.1 or (EC2756500_RS03220 or WP_000842102.1).